Pathway: Arginine and proline metabolism - Streptococcus salivarius JIM8777
KEGG pathway stj00330
Organism: Streptococcus salivarius JIM8777 (Prokaryotes > Bacteria > Bacilli > Streptococcus)
The steps and any description are KEGG's general ones. This genome's genes are matched to them by orthology.
Only part of this genome's gene assignments is listed here.
Class: Metabolism > Amino acid metabolism

Proline biosynthesis, glutamate => proline (module M00015, complete in this genome)
(1) L-Glutamate => L-Glutamyl 5-phosphate. ATP + L-Glutamate <=> ADP + L-Glutamyl 5-phosphate (R00239, EC 2.7.2.11). Catalysed by glutamate 5-kinase: proB (SALIVA_1768).
(2) L-Glutamyl 5-phosphate => L-Glutamate 5-semialdehyde. L-Glutamate 5-semialdehyde + Orthophosphate + NADP+ <=> L-Glutamyl 5-phosphate + NADPH + H+ (R03313, EC 1.2.1.41). Catalysed by glutamate-5-semialdehyde dehydrogenase: proA (SALIVA_1767).
(3) L-Glutamate 5-semialdehyde <=> (S)-1-Pyrroline-5-carboxylate. L-Glutamate 5-semialdehyde <=> (S)-1-Pyrroline-5-carboxylate + H2O (R03314). Non-enzymatic.
(4) (S)-1-Pyrroline-5-carboxylate <=> L-Proline. L-Proline + NADP+ <=> (S)-1-Pyrroline-5-carboxylate + NADPH + H+ (R01251, EC 1.5.1.2). Catalysed by pyrroline-5-carboxylate reductase: proC (SALIVA_1920).

Further reactions
- (S)-1-Pyrroline-5-carboxylate <=> L-Proline. L-Proline + NAD+ <=> (S)-1-Pyrroline-5-carboxylate + NADH + H+ (R01248, EC 1.5.1.2). Catalysed by pyrroline-5-carboxylate reductase: proC.
- 4-Guanidinobutanamide => 4-Guanidinobutanoate. 4-Guanidinobutanamide + H2O <=> 4-Guanidinobutanoate + Ammonia (R03180, EC 3.5.1.4). Catalysed by amidase: nylA (SALIVA_1117).
- L-1-Pyrroline-3-hydroxy-5-carboxylate => Hydroxyproline. Hydroxyproline + NAD+ <=> L-1-Pyrroline-3-hydroxy-5-carboxylate + NADH + H+ (R03291, EC 1.5.1.2). Catalysed by pyrroline-5-carboxylate reductase: proC.
- L-1-Pyrroline-3-hydroxy-5-carboxylate => Hydroxyproline. Hydroxyproline + NADP+ <=> L-1-Pyrroline-3-hydroxy-5-carboxylate + NADPH + H+ (R03293, EC 1.5.1.2). Catalysed by pyrroline-5-carboxylate reductase: proC.

Modules complete in this genome
- Proline biosynthesis, glutamate => proline (M00015)
